One subsystem of Pseudomonas_A_stutzeri_MAG_01_testmultiplegenomes (TheMEMOLab/SalmonMicrobialGenomeAtlas_SMGA), a genome-scale metabolic model of an organism or community that the file does not name: 149 reactions and 20 genes (part 2 of 2).

77. anteisoheptadecanoyl-Phosphatidylglycerophosphate phosphohydrolase
   H2O + Phosphatidylglycerophosphate (14-methyl-hexadecanoyl, anteiso-C17) => Phosphatidylglycerol (14-methyl-hexadecanoyl, anteiso-C17) + phosphate  (cytosol)
   Genes: Pseudomonas_A_stutzeri_MAG_01__testmultiplegenomes.RAST.CDS.292

78. isotetradecanoyl-CDPdiacylglycerolsn-glycerol-3-phosphate 3-phosphatidyltransferase
   CDP-1,2-diisotetradecanoylglycerol (12-methyl-tridecanoyl, iso-C14) + Glycerol 3-phosphate => CMP + H+ + Phosphatidylglycerophosphate (12-methyltridecanoyl, iso-C14)  (cytosol)
   Genes: Pseudomonas_A_stutzeri_MAG_01__testmultiplegenomes.RAST.CDS.3496

79. isotetradecanoyl-Phosphatidylglycerophosphate phosphohydrolase
   H2O + Phosphatidylglycerophosphate (12-methyltridecanoyl, iso-C14) => Phosphatidylglycerol (12-methyltridecanoyl, iso-C14) + phosphate  (cytosol)
   Genes: Pseudomonas_A_stutzeri_MAG_01__testmultiplegenomes.RAST.CDS.292

80. isopentadecanoyl-CDPdiacylglycerolsn-glycerol-3-phosphate 3-phosphatidyltransferase
   CDP-1,2-diisopentadecanoylglycerol (13-methyl-tetradecanoyl, iso-C15) + Glycerol 3-phosphate => CMP + H+ + Phosphatidylglycerophosphate (13-methyltetradecanoyl, iso-C15)  (cytosol)
   Genes: Pseudomonas_A_stutzeri_MAG_01__testmultiplegenomes.RAST.CDS.3496

81. isopentadecanoyl-Phosphatidylglycerophosphate phosphohydrolase
   H2O + Phosphatidylglycerophosphate (13-methyltetradecanoyl, iso-C15) => Phosphatidylglycerol (13-methyltetradecanoyl, iso-C15) + phosphate  (cytosol)
   Genes: Pseudomonas_A_stutzeri_MAG_01__testmultiplegenomes.RAST.CDS.292

82. isohexadecanoyl-CDPdiacylglycerolsn-glycerol-3-phosphate 3-phosphatidyltransferase
   CDP-1,2-diisohexadecanoylglycerol (14-methyl-pentadecanoyl, iso-C16) + Glycerol 3-phosphate => CMP + H+ + Phosphatidylglycerophosphate (14-methylpentadecanoyl, iso-C16)  (cytosol)
   Genes: Pseudomonas_A_stutzeri_MAG_01__testmultiplegenomes.RAST.CDS.3496

83. isohexadecanoyl-Phosphatidylglycerophosphate phosphohydrolase
   H2O + Phosphatidylglycerophosphate (14-methylpentadecanoyl, iso-C16) => Phosphatidylglycerol (14-methylpentadecanoyl, iso-C16) + phosphate  (cytosol)
   Genes: Pseudomonas_A_stutzeri_MAG_01__testmultiplegenomes.RAST.CDS.292

84. isoheptadecanoyl-CDPdiacylglycerolsn-glycerol-3-phosphate 3-phosphatidyltransferase
   CDP-1,2-diisoheptadecanoylglycerol (15-methyl-hexadecanoyl, iso-C17) + Glycerol 3-phosphate => CMP + H+ + Phosphatidylglycerophosphate (15-methyl-hexadecanoyl, iso-C17)  (cytosol)
   Genes: Pseudomonas_A_stutzeri_MAG_01__testmultiplegenomes.RAST.CDS.3496

85. isoheptadecanoyl-Phosphatidylglycerophosphate phosphohydrolase
   H2O + Phosphatidylglycerophosphate (15-methyl-hexadecanoyl, iso-C17) => Phosphatidylglycerol (15-methyl-hexadecanoyl, iso-C17) + phosphate  (cytosol)
   Genes: Pseudomonas_A_stutzeri_MAG_01__testmultiplegenomes.RAST.CDS.292

86. Phosphatidylserine syntase (n-C18:0), EC 2.7.8.8
   CDP-1,2-dioctadecanoylglycerol + L-serine => CMP + H+ + phosphatidylserine (dioctadecanoyl, n-C18:0)  (cytosol)
   Genes: Pseudomonas_A_stutzeri_MAG_01__testmultiplegenomes.RAST.CDS.895

87. Phosphatidylserine decarboxylase (n-C18:0), EC 4.1.1.65
   H+ + phosphatidylserine (dioctadecanoyl, n-C18:0) => CO2 + phosphatidylethanolamine (dioctadecanoyl, n-C18:0)  (cytosol)
   Genes: Pseudomonas_A_stutzeri_MAG_01__testmultiplegenomes.RAST.CDS.443

88. diacylglycerol kinase (n-C18:1)
   1,2-Diacyl-sn-glycerol (dioctadec-11-enoyl, n-C18:1) + ATP => ADP + H+ + 1,2-dioctadec-11-enoyl-sn-glycerol 3-phosphate  (cytosol)
   Genes: Pseudomonas_A_stutzeri_MAG_01__testmultiplegenomes.RAST.CDS.2900 or Pseudomonas_A_stutzeri_MAG_01__testmultiplegenomes.RAST.CDS.2395

89. Glycerophosphodiester Phosphodiesterase (Glycerophosphocholine), EC 3.1.4.2, 3.1.4.46
   sn-Glycero-3-phosphocholine + H2O => Choline + Glycerol 3-phosphate + H+  (cytosol)
   Genes: Pseudomonas_A_stutzeri_MAG_01__testmultiplegenomes.RAST.CDS.1981

90. Glycerophosphodiester phosphodiesterase (Glycerophosphoserine), EC 3.1.4.46
   Glycerophosphoserine + H2O => Glycerol 3-phosphate + H+ + L-serine  (cytosol)
   Genes: Pseudomonas_A_stutzeri_MAG_01__testmultiplegenomes.RAST.CDS.1981

91. anteisopentadecanoyl-CDPdiacylglycerol-serine O-phosphatidyltransferase
   CDP-1,2-dianteisopentadecanoylglycerol (12-methyl-tetradecanoyl, anteiso-C15) + L-serine => CMP + H+ + Phosphatidylserine (12-methyl-tetradecanoyl, anteiso-C15)  (cytosol)
   Genes: Pseudomonas_A_stutzeri_MAG_01__testmultiplegenomes.RAST.CDS.895

92. anteisopentadecanoyl-phosphatidylserine decarboxylase
   H+ + Phosphatidylserine (12-methyl-tetradecanoyl, anteiso-C15) => CO2 + Phosphatidylethanolamine (12-methyl-tetradecanoyl, anteiso-C15)  (cytosol)
   Genes: Pseudomonas_A_stutzeri_MAG_01__testmultiplegenomes.RAST.CDS.443

93. anteisoheptadecanoyl-CDPdiacylglycerol-serine O-phosphatidyltransferase
   CDP-1,2-dianteisoheptadecanoylglycerol (14-methyl-hexadecanoyl, anteiso-C17) + L-serine => CMP + H+ + Phosphatidylserine (14-methyl-hexadecanoyl, anteiso-C17)  (cytosol)
   Genes: Pseudomonas_A_stutzeri_MAG_01__testmultiplegenomes.RAST.CDS.895

94. anteisoheptadecanoyl-phosphatidylserine decarboxylase
   H+ + Phosphatidylserine (14-methyl-hexadecanoyl, anteiso-C17) => CO2 + Phosphatidylethanolamine (14-methyl-hexadecanoyl, anteiso-C17)  (cytosol)
   Genes: Pseudomonas_A_stutzeri_MAG_01__testmultiplegenomes.RAST.CDS.443

95. isotetradecanoyl-CDPdiacylglycerol-serine O-phosphatidyltransferase
   CDP-1,2-diisotetradecanoylglycerol (12-methyl-tridecanoyl, iso-C14) + L-serine => CMP + H+ + Phosphatidylserine (12-methyl-tridecanoyl, iso-C14)  (cytosol)
   Genes: Pseudomonas_A_stutzeri_MAG_01__testmultiplegenomes.RAST.CDS.895

96. isotetradecanoyl-phosphatidylserine decarboxylase
   H+ + Phosphatidylserine (12-methyl-tridecanoyl, iso-C14) => CO2 + Phosphatidylethanolamine (12-methyl-tridecanoyl, iso-C14)  (cytosol)
   Genes: Pseudomonas_A_stutzeri_MAG_01__testmultiplegenomes.RAST.CDS.443

97. isopentadecanoyl-CDPdiacylglycerol-serine O-phosphatidyltransferase
   CDP-1,2-diisopentadecanoylglycerol (13-methyl-tetradecanoyl, iso-C15) + L-serine => CMP + H+ + Phosphatidylserine (13-methyl-tetradecanoyl, iso-C15)  (cytosol)
   Genes: Pseudomonas_A_stutzeri_MAG_01__testmultiplegenomes.RAST.CDS.895

98. isopentadecanoyl-phosphatidylserine decarboxylase
   H+ + Phosphatidylserine (13-methyl-tetradecanoyl, iso-C15) => CO2 + Phosphatidylethanolamine (13-methyl-tetradecanoyl, iso-C15)  (cytosol)
   Genes: Pseudomonas_A_stutzeri_MAG_01__testmultiplegenomes.RAST.CDS.443

99. isohexadecanoyl-CDPdiacylglycerol-serine O-phosphatidyltransferase
   CDP-1,2-diisohexadecanoylglycerol (14-methyl-pentadecanoyl, iso-C16) + L-serine => CMP + H+ + Phosphatidylserine (14-methyl-pentadecanoyl, iso-C16)  (cytosol)
   Genes: Pseudomonas_A_stutzeri_MAG_01__testmultiplegenomes.RAST.CDS.895

100. isohexadecanoyl-phosphatidylserine decarboxylase
   H+ + Phosphatidylserine (14-methyl-pentadecanoyl, iso-C16) => CO2 + Phosphatidylethanolamine (14-methyl-pentadecanoyl, iso-C16)  (cytosol)
   Genes: Pseudomonas_A_stutzeri_MAG_01__testmultiplegenomes.RAST.CDS.443

101. isoheptadecanoyl-CDPdiacylglycerol-serine O-phosphatidyltransferase
   CDP-1,2-diisoheptadecanoylglycerol (15-methyl-hexadecanoyl, iso-C17) + L-serine => CMP + H+ + Phosphatidylserine (15-methyl-hexadecanoyl, iso-C17)  (cytosol)
   Genes: Pseudomonas_A_stutzeri_MAG_01__testmultiplegenomes.RAST.CDS.895

102. isoheptadecanoyl-phosphatidylserine decarboxylase
   H+ + Phosphatidylserine (15-methyl-hexadecanoyl, iso-C17) => CO2 + Phosphatidylethanolamine (15-methyl-hexadecanoyl, iso-C17)  (cytosol)
   Genes: Pseudomonas_A_stutzeri_MAG_01__testmultiplegenomes.RAST.CDS.443

103. anteisoheptadecanoyl-Diacylglycerol kinase
   1,2-Dianteisoheptadecanoyl-sn-glycerol + ATP => ADP + H+ + 1,2-dianteisoheptadecanoyl-sn-glycerol 3-phosphate (14-methyl-hexadecanoyl, anteiso-C17)  (cytosol)
   Genes: Pseudomonas_A_stutzeri_MAG_01__testmultiplegenomes.RAST.CDS.2395 or Pseudomonas_A_stutzeri_MAG_01__testmultiplegenomes.RAST.CDS.2900

104. anteisoheptadecanoyl-phosphatidate cytidylyltransferase
   CTP + H+ + 1,2-dianteisoheptadecanoyl-sn-glycerol 3-phosphate (14-methyl-hexadecanoyl, anteiso-C17) => CDP-1,2-dianteisoheptadecanoylglycerol (14-methyl-hexadecanoyl, anteiso-C17) + Diphosphate  (cytosol)
   Genes: Pseudomonas_A_stutzeri_MAG_01__testmultiplegenomes.RAST.CDS.2678

105. anteisopentadecanoyl-Diacylglycerol kinase
   1,2-Dianteisopentadecanoyl-sn-glycerol + ATP => ADP + H+ + 1,2-dianteisopentadecanoyl-sn-glycerol 3-phosphate (12-methyl-tetradecanoyl, anteiso-C15)  (cytosol)
   Genes: Pseudomonas_A_stutzeri_MAG_01__testmultiplegenomes.RAST.CDS.2900 or Pseudomonas_A_stutzeri_MAG_01__testmultiplegenomes.RAST.CDS.2395

106. anteisopentadecanoyl-phosphatidate cytidylyltransferase
   CTP + H+ + 1,2-dianteisopentadecanoyl-sn-glycerol 3-phosphate (12-methyl-tetradecanoyl, anteiso-C15) => CDP-1,2-dianteisopentadecanoylglycerol (12-methyl-tetradecanoyl, anteiso-C15) + Diphosphate  (cytosol)
   Genes: Pseudomonas_A_stutzeri_MAG_01__testmultiplegenomes.RAST.CDS.2678

107. isoheptadecanoyl-Diacylglycerol kinase
   1,2-Diisoheptadecanoyl-sn-glycerol + ATP => ADP + H+ + 1,2-diisoheptadecanoyl-sn-glycerol 3-phosphate (15-methyl-hexadecanoyl, iso-C17)  (cytosol)
   Genes: Pseudomonas_A_stutzeri_MAG_01__testmultiplegenomes.RAST.CDS.2900 or Pseudomonas_A_stutzeri_MAG_01__testmultiplegenomes.RAST.CDS.2395

108. isoheptadecanoyl-phosphatidate cytidylyltransferase
   CTP + H+ + 1,2-diisoheptadecanoyl-sn-glycerol 3-phosphate (15-methyl-hexadecanoyl, iso-C17) => CDP-1,2-diisoheptadecanoylglycerol (15-methyl-hexadecanoyl, iso-C17) + Diphosphate  (cytosol)
   Genes: Pseudomonas_A_stutzeri_MAG_01__testmultiplegenomes.RAST.CDS.2678

109. isohexadecanoyl-Diacylglycerol kinase
   1,2-Diisohexadecanoyl-sn-glycerol + ATP => ADP + H+ + 1,2-diisohexadecanoyl-sn-glycerol 3-phosphate (14-methyl-pentadecanoyl, iso-C16)  (cytosol)
   Genes: Pseudomonas_A_stutzeri_MAG_01__testmultiplegenomes.RAST.CDS.2395 or Pseudomonas_A_stutzeri_MAG_01__testmultiplegenomes.RAST.CDS.2900

110. isohexadecanoyl-phosphatidate cytidylyltransferase
   CTP + H+ + 1,2-diisohexadecanoyl-sn-glycerol 3-phosphate (14-methyl-pentadecanoyl, iso-C16) => CDP-1,2-diisohexadecanoylglycerol (14-methyl-pentadecanoyl, iso-C16) + Diphosphate  (cytosol)
   Genes: Pseudomonas_A_stutzeri_MAG_01__testmultiplegenomes.RAST.CDS.2678

111. isopentadecanoyl-Diacylglycerol kinase
   1,2-Diisopentadecanoyl-sn-glycerol + ATP => ADP + H+ + 1,2-diisopentadecanoyl-sn-glycerol 3-phosphate (13-methyl-tetradecanoyl, iso-C15)  (cytosol)
   Genes: Pseudomonas_A_stutzeri_MAG_01__testmultiplegenomes.RAST.CDS.2900 or Pseudomonas_A_stutzeri_MAG_01__testmultiplegenomes.RAST.CDS.2395

112. isopentadecanoyl-phosphatidate cytidylyltransferase
   CTP + H+ + 1,2-diisopentadecanoyl-sn-glycerol 3-phosphate (13-methyl-tetradecanoyl, iso-C15) => CDP-1,2-diisopentadecanoylglycerol (13-methyl-tetradecanoyl, iso-C15) + Diphosphate  (cytosol)
   Genes: Pseudomonas_A_stutzeri_MAG_01__testmultiplegenomes.RAST.CDS.2678

113. isotetradecanoyl-Diacylglycerol kinase
   1,2-Diisotetradecanoyl-sn-glycerol + ATP => ADP + H+ + 1,2-diisotetradecanoyl-sn-glycerol 3-phosphate (12-methyl-tridecanoyl, iso-C14)  (cytosol)
   Genes: Pseudomonas_A_stutzeri_MAG_01__testmultiplegenomes.RAST.CDS.2395 or Pseudomonas_A_stutzeri_MAG_01__testmultiplegenomes.RAST.CDS.2900

114. isotetradecanoyl-phosphatidate cytidylyltransferase
   CTP + H+ + 1,2-diisotetradecanoyl-sn-glycerol 3-phosphate (12-methyl-tridecanoyl, iso-C14) => CDP-1,2-diisotetradecanoylglycerol (12-methyl-tridecanoyl, iso-C14) + Diphosphate  (cytosol)
   Genes: Pseudomonas_A_stutzeri_MAG_01__testmultiplegenomes.RAST.CDS.2678

115. Lysophospholipase L1 (2-acylglycerophosphoethanolamine, n-C12:0)
   1-Acyl-sn-glycero-3-phosphoethanolamine (n-C12:0) + H2O => laurate + sn-Glycero-3-phosphoethanolamine + H+  (cytosol)
   Genes: Pseudomonas_A_stutzeri_MAG_01__testmultiplegenomes.RAST.CDS.167

116. Glycerophosphodiester phosphodiesterase (Glycerophosphoethanolamine), EC 3.1.4.2, 3.1.4.46
   sn-Glycero-3-phosphoethanolamine + H2O => Ethanolamine + Glycerol 3-phosphate + H+  (cytosol)
   Genes: Pseudomonas_A_stutzeri_MAG_01__testmultiplegenomes.RAST.CDS.1981

117. Lysophospholipase L1 (2-acylglycerophosphoethanolamine, n-C14:0)
   1-Acyl-sn-glycero-3-phosphoethanolamine (n-C14:0) + H2O => sn-Glycero-3-phosphoethanolamine + H+ + tetradecanoate (n-C14:0)  (cytosol)
   Genes: Pseudomonas_A_stutzeri_MAG_01__testmultiplegenomes.RAST.CDS.167

118. Lysophospholipase L1 (2-acylglycerophosphoethanolamine, n-C14:1)
   1-Acyl-sn-glycero-3-phosphoethanolamine (n-C14:1) + H2O => sn-Glycero-3-phosphoethanolamine + H+ + tetradecenoate (n-C14:1)  (cytosol)
   Genes: Pseudomonas_A_stutzeri_MAG_01__testmultiplegenomes.RAST.CDS.167

119. Lysophospholipase L1 (2-acylglycerophosphoethanolamine, n-C16:0)
   1-Acyl-sn-glycero-3-phosphoethanolamine (n-C16:0) + H2O => sn-Glycero-3-phosphoethanolamine + H+ + Hexadecanoate (n-C16:0)  (cytosol)
   Genes: Pseudomonas_A_stutzeri_MAG_01__testmultiplegenomes.RAST.CDS.167

120. Lysophospholipase L1 (2-acylglycerophosphoethanolamine, n-C16:1)
   1-Acyl-sn-glycero-3-phosphoethanolamine (n-C16:1) + H2O => sn-Glycero-3-phosphoethanolamine + H+ + Hexadecenoate (n-C16:1)  (cytosol)
   Genes: Pseudomonas_A_stutzeri_MAG_01__testmultiplegenomes.RAST.CDS.167

121. Lysophospholipase L1 (2-acylglycerophosphoglycerol, n-C12:0)
   1-Acyl-sn-glycero-3-phosphoglycerol (n-C12:0) + H2O => laurate + Glycerophosphoglycerol + H+  (cytosol)
   Genes: Pseudomonas_A_stutzeri_MAG_01__testmultiplegenomes.RAST.CDS.167

122. Glycerophosphodiester phosphodiesterase (Glycerophosphoglycerol), EC 3.1.4.46
   Glycerophosphoglycerol + H2O => Glycerol 3-phosphate + Glycerol + H+  (cytosol)
   Genes: Pseudomonas_A_stutzeri_MAG_01__testmultiplegenomes.RAST.CDS.1981

123. Lysophospholipase L1 (2-acylglycerophosphoglycerol, n-C14:0)
   1-Acyl-sn-glycero-3-phosphoglycerol (n-C14:0) + H2O => Glycerophosphoglycerol + H+ + tetradecanoate (n-C14:0)  (cytosol)
   Genes: Pseudomonas_A_stutzeri_MAG_01__testmultiplegenomes.RAST.CDS.167

124. Lysophospholipase L1 (2-acylglycerophosphoglycerol, n-C14:1)
   1-Acyl-sn-glycero-3-phosphoglycerol (n-C14:1) + H2O => Glycerophosphoglycerol + H+ + tetradecenoate (n-C14:1)  (cytosol)
   Genes: Pseudomonas_A_stutzeri_MAG_01__testmultiplegenomes.RAST.CDS.167

125. Lysophospholipase L1 (2-acylglycerophosphoglycerol, n-C16:0)
   1-Acyl-sn-glycero-3-phosphoglycerol (n-C16:0) + H2O => Glycerophosphoglycerol + H+ + Hexadecanoate (n-C16:0)  (cytosol)
   Genes: Pseudomonas_A_stutzeri_MAG_01__testmultiplegenomes.RAST.CDS.167

126. Lysophospholipase L1 (2-acylglycerophosphoglycerol, n-C16:1)
   1-Acyl-sn-glycero-3-phosphoglycerol (n-C16:1) + H2O => Glycerophosphoglycerol + H+ + Hexadecenoate (n-C16:1)  (cytosol)
   Genes: Pseudomonas_A_stutzeri_MAG_01__testmultiplegenomes.RAST.CDS.167

127. Lysophospholipase L1 (2-acylglycerophosphoglycerol, n-C18:0)
   1-Acyl-sn-glycero-3-phosphoglycerol (n-C18:0) + H2O => Glycerophosphoglycerol + H+ + octadecanoate (n-C18:0)  (cytosol)
   Genes: Pseudomonas_A_stutzeri_MAG_01__testmultiplegenomes.RAST.CDS.167

128. Lysophospholipase L1 (2-acylglycerophosphoglycerol, n-C18:1)
   1-Acyl-sn-glycero-3-phosphoglycerol (n-C18:1) + H2O => Glycerophosphoglycerol + H+ + octadecenoate (n-C18:1)  (cytosol)
   Genes: Pseudomonas_A_stutzeri_MAG_01__testmultiplegenomes.RAST.CDS.167

129. Lysophospholipase L2 (2-acylglycerophosphotidate, n-C12:0), EC 3.1.1.5
   2-dodecanoyl-sn-glycerol 3-phosphate + H2O => laurate + Glycerol 3-phosphate + 2 H+  (cytosol)
   Genes: Pseudomonas_A_stutzeri_MAG_01__testmultiplegenomes.RAST.CDS.167

130. Lysophospholipase L2 (2-acylglycerophosphotidate, n-C14:0), EC 3.1.1.5
   2-tetradecanoyl-sn-glycerol 3-phosphate + H2O => Glycerol 3-phosphate + 2 H+ + tetradecanoate (n-C14:0)  (cytosol)
   Genes: Pseudomonas_A_stutzeri_MAG_01__testmultiplegenomes.RAST.CDS.167

131. Lysophospholipase L2 (2-acylglycerophosphotidate, n-C14:1), EC 3.1.1.5
   2-tetradec-7-enoyl-sn-glycerol 3-phosphate + H2O => Glycerol 3-phosphate + 2 H+ + tetradecenoate (n-C14:1)  (cytosol)
   Genes: Pseudomonas_A_stutzeri_MAG_01__testmultiplegenomes.RAST.CDS.167

132. Lysophospholipase L2 (2-acylglycerophosphotidate, n-C16:0), EC 3.1.1.5
   2-hexadecanoyl-sn-glycerol 3-phosphate + H2O => Glycerol 3-phosphate + 2 H+ + Hexadecanoate (n-C16:0)  (cytosol)
   Genes: Pseudomonas_A_stutzeri_MAG_01__testmultiplegenomes.RAST.CDS.167

133. Lysophospholipase L2 (2-acylglycerophosphotidate, n-C16:1)
   2-hexadec-9-enoyl-sn-glycerol 3-phosphate + H2O => Glycerol 3-phosphate + 2 H+ + Hexadecenoate (n-C16:1)  (cytosol)
   Genes: Pseudomonas_A_stutzeri_MAG_01__testmultiplegenomes.RAST.CDS.167

134. Lysophospholipase L2 (2-acylglycerophosphotidate, n-C18:0), EC 3.1.1.5
   2-octadecanoyl-sn-glycerol 3-phosphate + H2O => Glycerol 3-phosphate + 2 H+ + octadecanoate (n-C18:0)  (cytosol)
   Genes: Pseudomonas_A_stutzeri_MAG_01__testmultiplegenomes.RAST.CDS.167

135. Lysophospholipase L2 (2-acylglycerophosphotidate, n-C18:1)
   2-octadec-11-enoyl-sn-glycerol 3-phosphate + H2O => Glycerol 3-phosphate + 2 H+ + octadecenoate (n-C18:1)  (cytosol)
   Genes: Pseudomonas_A_stutzeri_MAG_01__testmultiplegenomes.RAST.CDS.167

136. Lysophospholipase L2 (2-acylglycerophosphoethanolamine, n-C12:0)
   2-Acyl-sn-glycero-3-phosphoethanolamine (n-C12:0) + H2O => laurate + sn-Glycero-3-phosphoethanolamine + H+  (cytosol)
   Genes: Pseudomonas_A_stutzeri_MAG_01__testmultiplegenomes.RAST.CDS.167

137. Lysophospholipase L2 (2-acylglycerophosphoethanolamine, n-C14:0)
   2-Acyl-sn-glycero-3-phosphoethanolamine (n-C14:0) + H2O => sn-Glycero-3-phosphoethanolamine + H+ + tetradecanoate (n-C14:0)  (cytosol)
   Genes: Pseudomonas_A_stutzeri_MAG_01__testmultiplegenomes.RAST.CDS.167

138. Lysophospholipase L2 (2-acylglycerophosphoethanolamine, n-C14:1)
   2-Acyl-sn-glycero-3-phosphoethanolamine (n-C14:1) + H2O => sn-Glycero-3-phosphoethanolamine + H+ + tetradecenoate (n-C14:1)  (cytosol)
   Genes: Pseudomonas_A_stutzeri_MAG_01__testmultiplegenomes.RAST.CDS.167

139. Lysophospholipase L2 (2-acylglycerophosphoethanolamine, n-C16:0), EC 3.1.1.5
   2-Acyl-sn-glycero-3-phosphoethanolamine (n-C16:0) + H2O => sn-Glycero-3-phosphoethanolamine + H+ + Hexadecanoate (n-C16:0)  (cytosol)
   Genes: Pseudomonas_A_stutzeri_MAG_01__testmultiplegenomes.RAST.CDS.167

140. Lysophospholipase L2 (2-acylglycerophosphoethanolamine, n-C16:1)
   2-Acyl-sn-glycero-3-phosphoethanolamine (n-C16:1) + H2O => sn-Glycero-3-phosphoethanolamine + H+ + Hexadecenoate (n-C16:1)  (cytosol)
   Genes: Pseudomonas_A_stutzeri_MAG_01__testmultiplegenomes.RAST.CDS.167

141. Lysophospholipase L2 (2-acylglycerophosphoethanolamine, n-C18:0), EC 3.1.1.5
   2-Acyl-sn-glycero-3-phosphoethanolamine (n-C18:0) + H2O => sn-Glycero-3-phosphoethanolamine + H+ + octadecanoate (n-C18:0)  (cytosol)
   Genes: Pseudomonas_A_stutzeri_MAG_01__testmultiplegenomes.RAST.CDS.167

142. Lysophospholipase L2 (2-acylglycerophosphoethanolamine, n-C18:1)
   2-Acyl-sn-glycero-3-phosphoethanolamine (n-C18:1) + H2O => sn-Glycero-3-phosphoethanolamine + H+ + octadecenoate (n-C18:1)  (cytosol)
   Genes: Pseudomonas_A_stutzeri_MAG_01__testmultiplegenomes.RAST.CDS.167

143. Lysophospholipase L2 (2-acylglycerophosphoglycerol, n-C12:0)
   2-Acyl-sn-glycero-3-phosphoglycerol (n-C12:0) + H2O => laurate + Glycerophosphoglycerol + H+  (cytosol)
   Genes: Pseudomonas_A_stutzeri_MAG_01__testmultiplegenomes.RAST.CDS.167

144. Lysophospholipase L2 (2-acylglycerophosphoglycerol, n-C14:0)
   2-Acyl-sn-glycero-3-phosphoglycerol (n-C14:0) + H2O => Glycerophosphoglycerol + H+ + tetradecanoate (n-C14:0)  (cytosol)
   Genes: Pseudomonas_A_stutzeri_MAG_01__testmultiplegenomes.RAST.CDS.167

145. Lysophospholipase L2 (2-acylglycerophosphoglycerol, n-C14:1)
   2-Acyl-sn-glycero-3-phosphoglycerol (n-C14:1) + H2O => Glycerophosphoglycerol + H+ + tetradecenoate (n-C14:1)  (cytosol)
   Genes: Pseudomonas_A_stutzeri_MAG_01__testmultiplegenomes.RAST.CDS.167

146. Lysophospholipase L2 (2-acylglycerophosphoglycerol, n-C16:0)
   2-Acyl-sn-glycero-3-phosphoglycerol (n-C16:0) + H2O => Glycerophosphoglycerol + H+ + Hexadecanoate (n-C16:0)  (cytosol)
   Genes: Pseudomonas_A_stutzeri_MAG_01__testmultiplegenomes.RAST.CDS.167

147. Lysophospholipase L2 (2-acylglycerophosphoglycerol, n-C16:1)
   2-Acyl-sn-glycero-3-phosphoglycerol (n-C16:1) + H2O => Glycerophosphoglycerol + H+ + Hexadecenoate (n-C16:1)  (cytosol)
   Genes: Pseudomonas_A_stutzeri_MAG_01__testmultiplegenomes.RAST.CDS.167

148. Lysophospholipase L2 (2-acylglycerophosphoglycerol, n-C18:0)
   2-Acyl-sn-glycero-3-phosphoglycerol (n-C18:0) + H2O => Glycerophosphoglycerol + H+ + octadecanoate (n-C18:0)  (cytosol)
   Genes: Pseudomonas_A_stutzeri_MAG_01__testmultiplegenomes.RAST.CDS.167

149. Lysophospholipase L2 (2-acylglycerophosphoglycerol, n-C18:1)
   2-Acyl-sn-glycero-3-phosphoglycerol (n-C18:1) + H2O => Glycerophosphoglycerol + H+ + octadecenoate (n-C18:1)  (cytosol)
   Genes: Pseudomonas_A_stutzeri_MAG_01__testmultiplegenomes.RAST.CDS.167

Subsystem: Glycerophospholipid metabolism